One subsystem of EMBL GEMs Streptococcus equi subsp zooepidemicus H70, a genome-scale metabolic model of Streptococcus equi subsp zooepidemicus H70: 110 reactions and 8 genes.
The model file names no subsystems; reactions are grouped by the subsystem or pathway that their identifiers have in BiGG, VMH, KEGG or MetaCyc, so a group may be only a fragment of its pathway.

- Dodecanoyl-ACP (n-C12:0ACP) + H+ + Phosphate -> Acyl carrier protein + Dodecanoly-phosphate (n-C12:0) in the cytosol. Acyl-(acyl carrier protein):phosphate acyltransferase (C12:0), encoded by WP_012677190.1.
- Dodecanoly-phosphate (n-C12:0) + Glycerol 3-phosphate -> 1-dodecanoyl-sn-glycerol 3-phosphate + H+ + Phosphate in the cytosol. Acyl-phosphate:glycerol-3-phosphate acyltransferase (C12:0), encoded by WP_012677831.1.
- 1-dodecanoyl-sn-glycerol 3-phosphate + Dodecanoyl-ACP (n-C12:0ACP) -> Acyl carrier protein + 1,2-didodecanoyl-sn-glycerol 3-phosphate in the cytosol. 1-tetradecanoyl-sn-glycerol 3-phosphate O-acyltransferase (n-C12:0) (EC 2.3.1.51), no gene assigned.
- CTP + H+ + 1,2-didodecanoyl-sn-glycerol 3-phosphate -> CDP-1,2-didodecanoylglycerol + Diphosphate in the cytosol. CDP-diacylglycerol synthetase (n-C12:0) (EC 2.7.7.41), encoded by WP_012678145.1.
- CDP-1,2-didodecanoylglycerol + Glycerol 3-phosphate -> CMP + H+ + Phosphatidylglycerophosphate (didodecanoyl, n-C12:0) in the cytosol. Phosphatidylglycerol synthase (n-C12:0) (EC 2.7.8.5), encoded by WP_012678734.1.
- H2O + Phosphatidylglycerophosphate (didodecanoyl, n-C12:0) -> Phosphatidylglycerol (didodecanoyl, n-C12:0) + Phosphate in the cytosol. Phosphatidylglycerol phosphate phosphatase (n-C14:0) (EC 3.1.3.27), no gene assigned.
- H+ + Myristoyl-ACP (n-C14:0ACP) + Phosphate -> Acyl carrier protein + Tetradecanoyl-phosphate (n-C14:0) in the cytosol. Acyl-(acyl carrier protein):phosphate acyltransferase (C14:0), encoded by WP_012677190.1.
- Glycerol 3-phosphate + Tetradecanoyl-phosphate (n-C14:0) -> 1-tetradecanoyl-sn-glycerol 3-phosphate + H+ + Phosphate in the cytosol. Acyl-phosphate:glycerol-3-phosphate acyltransferase (C14:0), encoded by WP_012677831.1.
- 1-tetradecanoyl-sn-glycerol 3-phosphate + Myristoyl-ACP (n-C14:0ACP) -> Acyl carrier protein + 1,2-ditetradecanoyl-sn-glycerol 3-phosphate in the cytosol. 1-tetradecanoyl-sn-glycerol 3-phosphate O-acyltransferase (n-C14:0) (EC 2.3.1.51), no gene assigned.
- CTP + H+ + 1,2-ditetradecanoyl-sn-glycerol 3-phosphate -> CDP-1,2-ditetradecanoylglycerol + Diphosphate in the cytosol. CDP-diacylglycerol synthetase (n-C14:0) (EC 2.7.7.41), encoded by WP_012678145.1.
- CDP-1,2-ditetradecanoylglycerol + Glycerol 3-phosphate -> CMP + H+ + Phosphatidylglycerophosphate (ditetradecanoyl, n-C14:0) in the cytosol. Phosphatidylglycerol synthase (n-C14:0), encoded by WP_012678734.1.
- H2O + Phosphatidylglycerophosphate (ditetradecanoyl, n-C14:0) -> Phosphatidylglycerol (ditetradecanoyl, n-C14:0) + Phosphate in the cytosol. Phosphatidylglycerol phosphate phosphatase (n-C14:0), no gene assigned.
- H+ + Phosphate + Cis-tetradec-7-enoyl-[acyl-carrier protein] (n-C14:1) -> Acyl carrier protein + Tetradecanoyl-phosphate (n-C14:1) in the cytosol. Acyl-(acyl carrier protein):phosphate acyltransferase (C14:1), encoded by WP_012677190.1.
- Glycerol 3-phosphate + Tetradecanoyl-phosphate (n-C14:1) -> 1-tetradec-7-enoyl-sn-glycerol 3-phosphate + H+ + Phosphate in the cytosol. Acyl-phosphate:glycerol-3-phosphate acyltransferase (C14:1), encoded by WP_012677831.1.
- 1-tetradec-7-enoyl-sn-glycerol 3-phosphate + Cis-tetradec-7-enoyl-[acyl-carrier protein] (n-C14:1) -> Acyl carrier protein + 1,2-ditetradec-7-enoyl-sn-glycerol 3-phosphate in the cytosol. 1-tetradec-7-enoyl-sn-glycerol 3-phosphate O-acyltransferase (n-C14:1) (EC 2.3.1.51), no gene assigned.
- CTP + H+ + 1,2-ditetradec-7-enoyl-sn-glycerol 3-phosphate -> CDP-1,2-ditetradec-7-enoylglycerol + Diphosphate in the cytosol. CDP-diacylglycerol synthetase (n-C14:1) (EC 2.7.7.41), no gene assigned.
- CDP-1,2-ditetradec-7-enoylglycerol + Glycerol 3-phosphate -> CMP + H+ + Phosphatidylglycerophosphate (ditetradec-7-enoyl, n-C14:1) in the cytosol. Phosphatidylglycerol synthase (n-C14:1), encoded by WP_012678734.1.
- H+ + Palmitoyl-ACP (n-C16:0ACP) + Phosphate -> Acyl carrier protein + Hexadecanoyl-phosphate (n-C16:0) in the cytosol. Acyl-(acyl carrier protein):phosphate acyltransferase (C16:0), encoded by WP_012677190.1.
- Glycerol 3-phosphate + Hexadecanoyl-phosphate (n-C16:0) -> 1-hexadecanoyl-sn-glycerol 3-phosphate + H+ + Phosphate in the cytosol. Acyl-phosphate:glycerol-3-phosphate acyltransferase (C16:0), encoded by WP_012677831.1.
- 1-hexadecanoyl-sn-glycerol 3-phosphate + Palmitoyl-ACP (n-C16:0ACP) -> Acyl carrier protein + 1,2-dihexadecanoyl-sn-glycerol 3-phosphate in the cytosol. 1-hexadecanoyl-sn-glycerol 3-phosphate O-acyltransferase (n-C16:0) (EC 2.3.1.51), no gene assigned.
- CTP + H+ + 1,2-dihexadecanoyl-sn-glycerol 3-phosphate -> CDP-1,2-dihexadecanoylglycerol + Diphosphate in the cytosol. CDP-diacylglycerol synthetase (n-C16:0) (EC 2.7.7.41), encoded by WP_012678145.1.
- CDP-1,2-dihexadecanoylglycerol + Glycerol 3-phosphate -> CMP + H+ + Phosphatidylglycerophosphate (dihexadecanoyl, n-C16:0) in the cytosol. Phosphatidylglycerol synthase (n-C16:0) (EC 2.7.8.5), encoded by WP_012678734.1.
- H2O + Phosphatidylglycerophosphate (dihexadecanoyl, n-C16:0) -> Phosphatidylglycerol (dihexadecanoyl, n-C16:0) + Phosphate in the cytosol. Phosphatidylglycerol phosphate phosphatase (n-C16:0) (EC 3.1.3.27), no gene assigned.
- H2O + Hexadecanoyl-phosphate (n-C16:0) -> 2 H+ + Hexadecanoate (n-C16:0) + Phosphate in the cytosol. Acylphosphatase (C16:0), encoded by WP_012677421.1.
- 2-Acyl-sn-glycero-3-phosphoethanolamine (n-C16:0) + ATP + Hexadecanoate (n-C16:0) -> AMP + Phosphatidylethanolamine (dihexadecanoyl, n-C16:0) + Diphosphate in the cytosol. 2-acyl-glycerophospho-ethanolamine acyltransferase (n-C16:0) (EC 2.3.1.40), no gene assigned.
- H+ + Cis-hexadec-9-enoyl-[acyl-carrier protein] (n-C16:1) + Phosphate -> Acyl carrier protein + Hexadecanoyl-phosphate (n-C16:1) in the cytosol. Acyl-(acyl carrier protein):phosphate acyltransferase (C16:1), encoded by WP_012677190.1.
- H2O + Hexadecanoyl-phosphate (n-C16:1) -> 2 H+ + Hexadecenoate (n-C16:1) + Phosphate in the cytosol. Acylphosphatase (C16:1), encoded by WP_012677421.1.
- H+ + Octadecanoyl-ACP (n-C18:0ACP) + Phosphate -> Acyl carrier protein + Octadecanoyl-phosphate (n-C18:0) in the cytosol. Acyl-(acyl carrier protein):phosphate acyltransferase (C18:0), encoded by WP_012677190.1.
- Glycerol 3-phosphate + Octadecanoyl-phosphate (n-C18:0) -> 1-octadecanoyl-sn-glycerol 3-phosphate + H+ + Phosphate in the cytosol. Acyl-phosphate:glycerol-3-phosphate acyltransferase (C18:0), encoded by WP_012677831.1.
- 1-octadecanoyl-sn-glycerol 3-phosphate + Octadecanoyl-ACP (n-C18:0ACP) -> Acyl carrier protein + 1,2-dioctadecanoyl-sn-glycerol 3-phosphate in the cytosol. 1-octadecanoyl-sn-glycerol 3-phosphate O-acyltransferase (n-C18:0) (EC 2.3.1.51), no gene assigned.
- CTP + H+ + 1,2-dioctadecanoyl-sn-glycerol 3-phosphate -> CDP-1,2-dioctadecanoylglycerol + Diphosphate in the cytosol. CDP-diacylglycerol synthetase (n-C18:0) (EC 2.7.7.41), encoded by WP_012678145.1.
- CDP-1,2-dioctadecanoylglycerol + Glycerol 3-phosphate -> CMP + H+ + Phosphatidylglycerophosphate (dioctadecanoyl, n-C18:0) in the cytosol. Phosphatidylglycerol synthase (n-C18:0) (EC 2.7.8.5), encoded by WP_012678734.1.
- H2O + Phosphatidylglycerophosphate (dioctadecanoyl, n-C18:0) -> Phosphatidylglycerol (dioctadecanoyl, n-C18:0) + Phosphate in the cytosol. Phosphatidylglycerol phosphate phosphatase (n-C18:0) (EC 3.1.3.27), no gene assigned.
- H+ + Cis-octadec-11-enoyl-[acyl-carrier protein] (n-C18:1) + Phosphate -> Acyl carrier protein + Octadecanoyl-phosphate (n-C18:1) in the cytosol. Acyl-(acyl carrier protein):phosphate acyltransferase (C18:1), encoded by WP_012677190.1.
- Glycerol 3-phosphate + Octadecanoyl-phosphate (n-C18:1) -> 1-octadec-11-enoyl-sn-glycerol 3-phosphate + H+ + Phosphate in the cytosol. Acyl-phosphate:glycerol-3-phosphate acyltransferase (C18:1), encoded by WP_012677831.1.
- 1-octadec-11-enoyl-sn-glycerol 3-phosphate + Cis-octadec-11-enoyl-[acyl-carrier protein] (n-C18:1) -> Acyl carrier protein + 1,2-dioctadec-11-enoyl-sn-glycerol 3-phosphate in the cytosol. 1-octadec-7-enoyl-sn-glycerol 3-phosphate O-acyltransferase (n-C18:1) (EC 2.3.1.51), no gene assigned.
- CTP + H+ + 1,2-dioctadec-11-enoyl-sn-glycerol 3-phosphate -> CDP-1,2-dioctadec-11-enoylglycerol + Diphosphate in the cytosol. CDP-diacylglycerol synthetase (n-C18:1) (EC 2.7.7.41), encoded by WP_012678145.1.
- CDP-1,2-dioctadec-11-enoylglycerol + Glycerol 3-phosphate -> CMP + H+ + Phosphatidylglycerophosphate (dioctadec-11-enoyl, n-C18:1) in the cytosol. Phosphatidylglycerol synthase (n-C18:1) (EC 2.7.8.5), encoded by WP_012678734.1.
- H2O + Phosphatidylglycerophosphate (dioctadec-11-enoyl, n-C18:1) -> Phosphatidylglycerol (dioctadec-11-enoyl, n-C18:1) + Phosphate in the cytosol. Phosphatidylglycerol phosphate phosphatase (n-C18:1) (EC 3.1.3.27), no gene assigned.
- Acetol + H+ + NADH -> (R)-Propane-1,2-diol + NAD+ in the cytosol. Aldose reductase (acetol), encoded by WP_012678646.1.
- 1,2-Diacyl-sn-glycerol (didodecanoyl, n-C12:0) + ATP -> ADP + H+ + 1,2-didodecanoyl-sn-glycerol 3-phosphate in the cytosol. Diacylglycerol kinase (n-C12:0), encoded by WP_012515419.1.
- 1,2-Diacyl-sn-glycerol (ditetradecanoyl, n-C14:0) + ATP -> ADP + H+ + 1,2-ditetradecanoyl-sn-glycerol 3-phosphate in the cytosol. Diacylglycerol kinase (n-C14:0), encoded by WP_012515419.1.
- 1,2-Diacyl-sn-glycerol (ditetradec-7-enoyl, n-C14:1) + ATP -> ADP + H+ + 1,2-ditetradec-7-enoyl-sn-glycerol 3-phosphate in the cytosol. Diacylglycerol kinase (n-C14:1), encoded by WP_012515419.1.
- 1,2-Diacyl-sn-glycerol (dihexadecanoyl, n-C16:0) + ATP -> ADP + H+ + 1,2-dihexadecanoyl-sn-glycerol 3-phosphate in the cytosol. Diacylglycerol kinase (n-C16:0) (EC 2.7.1.107), encoded by WP_012515419.1.
- 1,2-Diacyl-sn-glycerol (dihexadec-9-enoyl, n-C16:1) + ATP -> ADP + H+ + 1,2-dihexadec-9-enoyl-sn-glycerol 3-phosphate in the cytosol. Diacylglycerol kinase (n-C16:1), encoded by WP_012515419.1.
- CTP + H+ + 1,2-dihexadec-9-enoyl-sn-glycerol 3-phosphate -> CDP-1,2-dihexadec-9-enoylglycerol + Diphosphate in the cytosol. CDP-diacylglycerol synthetase (n-C16:1) (EC 2.7.7.41), encoded by WP_012678145.1.
- CDP-1,2-dihexadec-9-enoylglycerol + Glycerol 3-phosphate -> CMP + H+ + Phosphatidylglycerophosphate (dihexadec-9-enoyl, n-C16:1) in the cytosol. Phosphatidylglycerol synthase (n-C16:1) (EC 2.7.8.5), encoded by WP_012678734.1.
- H2O + Phosphatidylglycerophosphate (dihexadec-9-enoyl, n-C16:1) -> Phosphatidylglycerol (dihexadec-9-enoyl, n-C16:1) + Phosphate in the cytosol. Phosphatidylglycerol phosphate phosphatase (n-C16:1) (EC 3.1.3.27), no gene assigned.
- 1,2-Diacyl-sn-glycerol (dioctadecanoyl, n-C18:0) + ATP -> ADP + H+ + 1,2-dioctadecanoyl-sn-glycerol 3-phosphate in the cytosol. Diacylglycerol kinase (n-C18:0), encoded by WP_012515419.1.
- 1,2-Diacyl-sn-glycerol (dioctadec-11-enoyl, n-C18:1) + ATP -> ADP + H+ + 1,2-dioctadec-11-enoyl-sn-glycerol 3-phosphate in the cytosol. Diacylglycerol kinase (n-C18:1), encoded by WP_012515419.1.
- 2-dodecanoyl-sn-glycerol 3-phosphate + H2O -> Dodecanoate (n-C12:0) + Glycerol 3-phosphate + 2 H+ in the cytosol. Lysophospholipase L2 (2-acylglycerophosphotidate, n-C12:0) (EC 3.1.1.5), no gene assigned.
- 2-Acyl-sn-glycero-3-phosphoethanolamine (n-C12:0) + ATP + Dodecanoate (n-C12:0) -> AMP + Phosphatidylethanolamine (didodecanoyl, n-C12:0) + Diphosphate in the cytosol. 2-acyl-glycerophospho-ethanolamine acyltransferase (n-C12:0), no gene assigned.
- Dodecanoyl-ACP (n-C12:0ACP) + Glycerol 3-phosphate -> 1-dodecanoyl-sn-glycerol 3-phosphate + Acyl carrier protein in the cytosol. Glycerol-3-phosphate acyltransferase (C12:0) (EC 2.3.1.15), encoded by WP_012677190.1.
- Glycerol 3-phosphate + Myristoyl-ACP (n-C14:0ACP) -> 1-tetradecanoyl-sn-glycerol 3-phosphate + Acyl carrier protein in the cytosol. Glycerol-3-phosphate acyltransferase (C14:0) (EC 2.3.1.15), encoded by WP_012677190.1.
- Glycerol 3-phosphate + Palmitoyl-ACP (n-C16:0ACP) -> 1-hexadecanoyl-sn-glycerol 3-phosphate + Acyl carrier protein in the cytosol. Glycerol-3-phosphate acyltransferase (C16:0) (EC 2.3.1.15), encoded by WP_012677190.1.
- Glycerol 3-phosphate + Cis-hexadec-9-enoyl-[acyl-carrier protein] (n-C16:1) -> 1-hexadec-9-enoyl-sn-glycerol 3-phosphate + Acyl carrier protein in the cytosol. Glycerol-3-phosphate acyltransferase (C16:1) (EC 2.3.1.15), encoded by WP_012677190.1.
- 1-hexadec-9-enoyl-sn-glycerol 3-phosphate + Cis-hexadec-9-enoyl-[acyl-carrier protein] (n-C16:1) -> Acyl carrier protein + 1,2-dihexadec-9-enoyl-sn-glycerol 3-phosphate in the cytosol. 1-hexadec-7-enoyl-sn-glycerol 3-phosphate O-acyltransferase (n-C16:1) (EC 2.3.1.51), no gene assigned.
- Glycerol 3-phosphate + Octadecanoyl-ACP (n-C18:0ACP) -> 1-octadecanoyl-sn-glycerol 3-phosphate + Acyl carrier protein in the cytosol. Glycerol-3-phosphate acyltransferase (C18:0) (EC 2.3.1.15), encoded by WP_012677190.1.
- Glycerol 3-phosphate + Cis-octadec-11-enoyl-[acyl-carrier protein] (n-C18:1) -> 1-octadec-11-enoyl-sn-glycerol 3-phosphate + Acyl carrier protein in the cytosol. Glycerol-3-phosphate acyltransferase (C18:1) (EC 2.3.1.15), encoded by WP_012677190.1.
- Glycerol 3-phosphate + NAD+ <-> Dihydroxyacetone phosphate + H+ + NADH in the cytosol. Glycerol-3-phosphate dehydrogenase (NAD) (EC 1.1.1.94), encoded by WP_012678602.1.
- 2-tetradecanoyl-sn-glycerol 3-phosphate + H2O -> Glycerol 3-phosphate + 2 H+ + Tetradecanoate (n-C14:0) in the cytosol. Lysophospholipase L2 (2-acylglycerophosphotidate, n-C14:0) (EC 3.1.1.5), no gene assigned.
- 2-Acyl-sn-glycero-3-phosphoethanolamine (n-C14:0) + ATP + Tetradecanoate (n-C14:0) -> AMP + Phosphatidylethanolamine (ditetradecanoyl, n-C14:0) + Diphosphate in the cytosol. 2-acyl-glycerophospho-ethanolamine acyltransferase (n-C14:0), no gene assigned.
- 2-hexadec-9-enoyl-sn-glycerol 3-phosphate + H2O -> Glycerol 3-phosphate + 2 H+ + Hexadecenoate (n-C16:1) in the cytosol. Lysophospholipase L2 (2-acylglycerophosphotidate, n-C16:1), no gene assigned.
- 2-octadecanoyl-sn-glycerol 3-phosphate + H2O -> Glycerol 3-phosphate + 2 H+ + Octadecanoate (n-C18:0) in the cytosol. Lysophospholipase L2 (2-acylglycerophosphotidate, n-C18:0) (EC 3.1.1.5), no gene assigned.
- 2-Acyl-sn-glycero-3-phosphoethanolamine (n-C18:0) + ATP + Octadecanoate (n-C18:0) -> AMP + Phosphatidylethanolamine (dioctadecanoyl, n-C18:0) + Diphosphate in the cytosol. 2-acyl-glycerophospho-ethanolamine acyltransferase (n-C18:0) (EC 2.3.1.40), no gene assigned.
- 2-octadec-11-enoyl-sn-glycerol 3-phosphate + H2O -> Glycerol 3-phosphate + 2 H+ + Octadecenoate (n-C18:1) in the cytosol. Lysophospholipase L2 (2-acylglycerophosphotidate, n-C18:1), no gene assigned.
- 2-Acyl-sn-glycero-3-phosphoethanolamine (n-C18:1) + ATP + Octadecenoate (n-C18:1) -> AMP + Phosphatidylethanolamine (dioctadec-11-enoyl, n-C18:1) + Diphosphate in the cytosol. 2-acyl-glycerophospho-ethanolamine acyltransferase (n-C18:1), no gene assigned.
- 2-Acyl-sn-glycero-3-phosphoglycerol (n-C14:1) + H2O -> Glycerophosphoglycerol + H+ + Tetradecenoate (n-C14:1) in the cytosol. Lysophospholipase L2 (2-acylglycerophosphoglycerol, n-C14:1), no gene assigned.
- Glycerophosphoglycerol + H2O -> Glycerol + Glycerol 3-phosphate + H+ in the cytosol. Glycerophosphodiester phosphodiesterase (Glycerophosphoglycerol) (EC 3.1.4.46), no gene assigned.
- 2-Acyl-sn-glycero-3-phosphoethanolamine (n-C14:1) + ATP + Tetradecenoate (n-C14:1) -> AMP + Phosphatidylethanolamine (ditetradec-7-enoyl, n-C14:1) + Diphosphate in the cytosol. 2-acyl-glycerophospho-ethanolamine acyltransferase (n-C14:1), no gene assigned.
- H2O + 1,2-ditetradec-7-enoyl-sn-glycerol 3-phosphate -> 1,2-Diacyl-sn-glycerol (ditetradec-7-enoyl, n-C14:1) + Phosphate in the periplasm. Phosphatidate phosphatase (periplasmic, n-C14:1), no gene assigned.
- H2O + 1,2-dihexadecanoyl-sn-glycerol 3-phosphate -> 1,2-Diacyl-sn-glycerol (dihexadecanoyl, n-C16:0) + Phosphate in the periplasm. Phosphatidate phosphatase (periplasmic, n-C16:0) (EC 3.1.3.4), no gene assigned.
- H2O + Phosphatidylglycerophosphate (didodecanoyl, n-C12:0) -> Phosphatidylglycerol (didodecanoyl, n-C12:0) + Phosphate in the periplasm. Phosphatidylglycerol phosphate phosphatase (periplasm, n-C14:0) (EC 3.1.3.27), no gene assigned.
- 2 Phosphatidylglycerol (didodecanoyl, n-C12:0) <-> Cardiolipin (tetradodecanoyl, n-C12:0) + Glycerol in the periplasm. Cardiolipin synthase (periplasmic, n-C12:0), no gene assigned.
- Cardiolipin (tetradodecanoyl, n-C12:0) + H2O -> H+ + 1,2-didodecanoyl-sn-glycerol 3-phosphate + Phosphatidylglycerol (didodecanoyl, n-C12:0) in the periplasm. Cardiolipin hydrolase (periplasm, n-C12:0), no gene assigned.
- H2O + 1,2-didodecanoyl-sn-glycerol 3-phosphate -> 1,2-Diacyl-sn-glycerol (didodecanoyl, n-C12:0) + Phosphate in the periplasm. Phosphatidate phosphatase (periplasmic, n-C12:0), no gene assigned.
- H2O + 1,2-didodecanoyl-sn-glycerol 3-phosphate -> 2-dodecanoyl-sn-glycerol 3-phosphate + Dodecanoate (n-C12:0) in the periplasm. Phospholipase A1 (phosphatidate, n-C12:0) (periplasm) (EC 3.1.1.32), no gene assigned.
- 2 Phosphatidylglycerol (ditetradecanoyl, n-C14:0) <-> Cardiolipin (tetratetradecanoyl, n-C14:0) + Glycerol in the periplasm. Cardiolipin synthase (periplasmic, n-C14:0), no gene assigned.
- Cardiolipin (tetratetradecanoyl, n-C14:0) + H2O -> H+ + 1,2-ditetradecanoyl-sn-glycerol 3-phosphate + Phosphatidylglycerol (ditetradecanoyl, n-C14:0) in the periplasm. Cardiolipin hydrolase (periplasm, n-C14:0), no gene assigned.
- H2O + 1,2-ditetradecanoyl-sn-glycerol 3-phosphate -> 1,2-Diacyl-sn-glycerol (ditetradecanoyl, n-C14:0) + Phosphate in the periplasm. Phosphatidate phosphatase (periplasmic, n-C14:0), no gene assigned.
- H2O + 1,2-ditetradecanoyl-sn-glycerol 3-phosphate -> 2-tetradecanoyl-sn-glycerol 3-phosphate + Tetradecanoate (n-C14:0) in the periplasm. Phospholipase A1 (phosphatidate, n-C14:0) (periplasm) (EC 3.1.1.32), no gene assigned.
- 2 Phosphatidylglycerol (dihexadec-9-enoyl, n-C16:1) <-> Cardiolipin (tetrahexadec-9-enoyl, n-C16:1) + Glycerol in the periplasm. Cardiolipin synthase (periplasmic, n-C16:1), no gene assigned.
- Cardiolipin (tetrahexadec-9-enoyl, n-C16:1) + H2O -> H+ + 1,2-dihexadec-9-enoyl-sn-glycerol 3-phosphate + Phosphatidylglycerol (dihexadec-9-enoyl, n-C16:1) in the periplasm. Cardiolipin hydrolase (periplasm, n-C16:1), no gene assigned.
- H2O + 1,2-dihexadec-9-enoyl-sn-glycerol 3-phosphate -> 1,2-Diacyl-sn-glycerol (dihexadec-9-enoyl, n-C16:1) + Phosphate in the periplasm. Phosphatidate phosphatase (periplasmic, n-C16:1), no gene assigned.
- H2O + 1,2-dihexadec-9-enoyl-sn-glycerol 3-phosphate -> 2-hexadec-9-enoyl-sn-glycerol 3-phosphate + Hexadecenoate (n-C16:1) in the periplasm. Phospholipase A1 (phosphatidate, n-C16:1) (periplasm), no gene assigned.
- 2 Phosphatidylglycerol (dioctadecanoyl, n-C18:0) <-> Cardiolipin (tetraoctadecanoyl, n-C18:0) + Glycerol in the periplasm. Cardiolipin synthase (periplasmic, n-C18:0), no gene assigned.
- Cardiolipin (tetraoctadecanoyl, n-C18:0) + H2O -> H+ + 1,2-dioctadecanoyl-sn-glycerol 3-phosphate + Phosphatidylglycerol (dioctadecanoyl, n-C18:0) in the periplasm. Cardiolipin hydrolase (periplasm, n-C18:0), no gene assigned.
- H2O + 1,2-dioctadecanoyl-sn-glycerol 3-phosphate -> 1,2-Diacyl-sn-glycerol (dioctadecanoyl, n-C18:0) + Phosphate in the periplasm. Phosphatidate phosphatase (periplasmic, n-C18:0), no gene assigned.
- H2O + 1,2-dioctadecanoyl-sn-glycerol 3-phosphate -> 2-octadecanoyl-sn-glycerol 3-phosphate + Octadecanoate (n-C18:0) in the periplasm. Phospholipase A1 (phosphatidate, n-C18:0) (periplasm) (EC 3.1.1.32), no gene assigned.
- 2 Phosphatidylglycerol (dioctadec-11-enoyl, n-C18:1) <-> Cardiolipin (tetraoctadec-11-enoyl, n-C18:1) + Glycerol in the periplasm. Cardiolipin synthase (periplasmic, n-C18:1), no gene assigned.
- Cardiolipin (tetraoctadec-11-enoyl, n-C18:1) + H2O -> H+ + 1,2-dioctadec-11-enoyl-sn-glycerol 3-phosphate + Phosphatidylglycerol (dioctadec-11-enoyl, n-C18:1) in the periplasm. Cardiolipin hydrolase (periplasm, n-C18:1), no gene assigned.
- H2O + 1,2-dioctadec-11-enoyl-sn-glycerol 3-phosphate -> 1,2-Diacyl-sn-glycerol (dioctadec-11-enoyl, n-C18:1) + Phosphate in the periplasm. Phosphatidate phosphatase (periplasmic, n-C18:1), no gene assigned.
- H2O + 1,2-dioctadec-11-enoyl-sn-glycerol 3-phosphate -> 2-octadec-11-enoyl-sn-glycerol 3-phosphate + Octadecenoate (n-C18:1) in the periplasm. Phospholipase A1 (phosphatidate, n-C18:1) (periplasm), no gene assigned.
- H2O + Phosphatidylglycerol (dioctadec-11-enoyl, n-C18:1) -> 1-Acyl-sn-glycero-3-phosphoglycerol (n-C18:1) + H+ + Octadecenoate (n-C18:1) in the periplasm. Phospholipase A2 (phosphatidylglycerol, n-C18:1) (periplasm), no gene assigned.
- 1-Acyl-sn-glycero-3-phosphoglycerol (n-C18:1) + H2O -> Glycerophosphoglycerol + H+ + Octadecenoate (n-C18:1) in the periplasm. Lysophospholipase L1 (2-acylglycerophosphoglycerol, n-C18:1) (periplasm), no gene assigned.
- H2O + Phosphatidylglycerophosphate (ditetradecanoyl, n-C14:0) -> Phosphatidylglycerol (ditetradecanoyl, n-C14:0) + Phosphate in the periplasm. Phosphatidylglycerol phosphate phosphatase (periplasm, n-C14:0), no gene assigned.
- H2O + Phosphatidylglycerophosphate (ditetradec-7-enoyl, n-C14:1) -> Phosphatidylglycerol (ditetradec-7-enoyl, n-C14:1) + Phosphate in the periplasm. Phosphatidylglycerol phosphate phosphatase (periplasm, n-C14:1), no gene assigned.
- H2O + Phosphatidylglycerol (ditetradec-7-enoyl, n-C14:1) -> 2-Acyl-sn-glycero-3-phosphoglycerol (n-C14:1) + H+ + Tetradecenoate (n-C14:1) in the periplasm. Phospholipase A1 (phosphatidylglycerol, n-C14:1) (periplasm), no gene assigned.
- H2O + Phosphatidylglycerophosphate (dihexadecanoyl, n-C16:0) -> Phosphatidylglycerol (dihexadecanoyl, n-C16:0) + Phosphate in the periplasm. Phosphatidylglycerol phosphate phosphatase (periplasm, n-C16:0) (EC 3.1.3.27), no gene assigned.
- H2O + Phosphatidylglycerol (dihexadecanoyl, n-C16:0) -> 1-Acyl-sn-glycero-3-phosphoglycerol (n-C16:0) + H+ + Hexadecanoate (n-C16:0) in the periplasm. Phospholipase A2 (phosphatidylglycerol, n-C16:0) (periplasm), no gene assigned.
- 1-Acyl-sn-glycero-3-phosphoglycerol (n-C16:0) + H2O -> Glycerophosphoglycerol + H+ + Hexadecanoate (n-C16:0) in the periplasm. Lysophospholipase L1 (2-acylglycerophosphoglycerol, n-C16:0) (periplasm), no gene assigned.
- H2O + Phosphatidylglycerophosphate (dihexadec-9-enoyl, n-C16:1) -> Phosphatidylglycerol (dihexadec-9-enoyl, n-C16:1) + Phosphate in the periplasm. Phosphatidylglycerol phosphate phosphatase (periplasm, n-C16:1) (EC 3.1.3.27), no gene assigned.
- H2O + Phosphatidylglycerophosphate (dioctadecanoyl, n-C18:0) -> Phosphatidylglycerol (dioctadecanoyl, n-C18:0) + Phosphate in the periplasm. Phosphatidylglycerol phosphate phosphatase (periplasm, n-C18:0) (EC 3.1.3.27), no gene assigned.
- H2O + Phosphatidylglycerophosphate (dioctadec-11-enoyl, n-C18:1) -> Phosphatidylglycerol (dioctadec-11-enoyl, n-C18:1) + Phosphate in the periplasm. Phosphatidylglycerol phosphate phosphatase (periplasm, n-C18:1) (EC 3.1.3.27), no gene assigned.
- H2O + Phosphatidylethanolamine (didodecanoyl, n-C12:0) -> 2-Acyl-sn-glycero-3-phosphoethanolamine (n-C12:0) + Dodecanoate (n-C12:0) + H+ in the periplasm. Phospholipase A1 (phosphatidylethanolamine, n-C12:0) (periplasm), no gene assigned.
- H2O + Phosphatidylethanolamine (ditetradecanoyl, n-C14:0) -> 2-Acyl-sn-glycero-3-phosphoethanolamine (n-C14:0) + H+ + Tetradecanoate (n-C14:0) in the periplasm. Phospholipase A1 (phosphatidylethanolamine, n-C14:0) (periplasm), no gene assigned.
- H2O + Phosphatidylethanolamine (ditetradec-7-enoyl, n-C14:1) -> 2-Acyl-sn-glycero-3-phosphoethanolamine (n-C14:1) + H+ + Tetradecenoate (n-C14:1) in the periplasm. Phospholipase A1 (phosphatidylethanolamine, n-C14:1) (periplasm), no gene assigned.
- H2O + Phosphatidylethanolamine (dihexadecanoyl, n-C16:0) -> 2-Acyl-sn-glycero-3-phosphoethanolamine (n-C16:0) + H+ + Hexadecanoate (n-C16:0) in the periplasm. Phospholipase A1 (phosphatidylethanolamine, n-C16:0) (periplasm) (EC 3.1.1.32), no gene assigned.
- H2O + Phosphatidylethanolamine (dioctadecanoyl, n-C18:0) -> 2-Acyl-sn-glycero-3-phosphoethanolamine (n-C18:0) + H+ + Octadecanoate (n-C18:0) in the periplasm. Phospholipase A1 (phosphatidylethanolamine, n-C18:0) (periplasm) (EC 3.1.1.32), no gene assigned.
- H2O + Phosphatidylethanolamine (dioctadec-11-enoyl, n-C18:1) -> 2-Acyl-sn-glycero-3-phosphoethanolamine (n-C18:1) + H+ + Octadecenoate (n-C18:1) in the periplasm. Phospholipase A1 (phosphatidylethanolamine, n-C18:1) (periplasm), no gene assigned.

Genes: WP_012677190.1, WP_012678646.1, WP_012677831.1, WP_012677421.1, WP_012515419.1, WP_012678145.1, WP_012678602.1, WP_012678734.1

Subsystem: Glycerophospholipid metabolism